Cardiolipin Biosynthesis CL(a-13:0/19:0/a-21:0/22:0) (SMP0709991)

Organism: Rattus norvegicus
Category: Metabolite Pathway / Metabolic
Propagated by homology from SMP0245381

Summary:
Cardiolipin (CL) is an important component of the inner mitochondrial membrane where it constitutes about 20% of the total lipid composition. It is essential for the optimal function of numerous enzymes that are involved in mitochondrial energy metabolism (Wikipedia). Cardiolipin biosynthesis occurs mainly in the mitochondria, but there also exists an alternative synthesis route for CDP-diacylglycerol that takes place in the endoplasmic reticulum. This second route may supplement this pathway. All membrane-localized enzymes are coloured dark green in the image. First, dihydroxyacetone phosphate (or glycerone phosphate) from glycolysis is used by the cytosolic enzyme glycerol-3-phosphate dehydrogenase [NAD(+)] to synthesize sn-glycerol 3-phosphate. Second, the mitochondrial outer membrane enzyme glycerol-3-phosphate acyltransferase esterifies an acyl-group to the sn-1 position of sn-glycerol 3-phosphate to form 1-acyl-sn-glycerol 3-phosphate (lysophosphatidic acid or LPA). Third, the enzyme 1-acyl-sn-glycerol-3-phosphate acyltransferase converts LPA into phosphatidic acid (PA or 1,2-diacyl-sn-glycerol 3-phosphate) by esterifying an acyl-group to the sn-2 position of the glycerol backbone. PA is then transferred to the inner mitochondrial membrane to continue cardiolipin synthesis. Fourth, magnesium-dependent phosphatidate cytidylyltransferase catalyzes the conversion of PA into CDP-diacylglycerol. Fifth, CDP-diacylglycerol--glycerol-3-phosphate 3-phosphatidyltransferase synthesizes phosphatidylglycerophosphate (PGP). Sixth, phosphatidylglycerophosphatase and protein-tyrosine phosphatase dephosphorylates PGP to form phosphatidylglycerol (PG). Last, cardiolipin synthase catalyzes the synthesis of cardiolipin by transferring a phosphatidyl group from a second CDP-diacylglycerol to PG. It requires a divalent metal cation cofactor.

References:
PMID 15057822, PMID 22673903, PMID 15489334, PMID 15632090